One subsystem of AGORA2 Salmonella enterica subsp enterica serovar Agona str 71 E 05, a genome-scale metabolic model of Salmonella enterica subsp enterica serovar Agona str 71 E 05, version 2.01: 84 reactions and 68 genes.

1. 2,3-Cyclic UMP 3-nucleotidohydrolase, EC 3.1.4.16
   2,3-cyclic UMP(1-) + H2O -> 3-UMP(2-) + H+  (cytosol)
   Genes: WP_000589380.1 or SA71_RS21590
   MetaNetX MNXR34

2. 2,3-Cyclic CMP 3-nucleotidohydrolase, EC 3.1.4.16
   2,3-Cyclic CMP + H2O -> 3-cmp + H+  (cytosol)
   Genes: WP_000589380.1 or SA71_RS21590
   MetaNetX MNXR35

3. 2,3-Cyclic AMP 3-nucleotidohydrolase, EC 3.1.4.16
   2,3-Cyclic AMP + H2O -> 3-AMP(2-) + H+  (cytosol)
   Genes: WP_000589380.1 or SA71_RS21590
   MetaNetX MNXR36

4. 2,3-Cyclic GMP 3-nucleotidohydrolase, EC 3.1.4.16
   2,3-Cyclic GMP + H2O -> 3-GMP + H+  (cytosol)
   Genes: SA71_RS21590 or WP_000589380.1
   MetaNetX MNXR37

5. Adenylate Kinase, EC 2.7.4.3
   AMP + ATP <-> 2 ADP  (cytosol)
   Genes: 1265635.3.863_17.peg
   Rhea 12976; KEGG R00127; MetaNetX MNXR95450

6. adenylate kinase (Inorganic triphosphate), EC 2.7.4.3
   AMP + triphosphate(5-) <-> ADP + Diphosphate  (cytosol)
   Genes: WP_001220237.1 or SA71_RS04210
   MetaNetX MNXR480

7. Adentylate Kinase (GTP), EC 2.7.4.10, 2.7.4.4
   AMP + GTP <-> ADP + GDP  (cytosol)
   Genes: 1265635.3.863_17.peg
   MetaNetX MNXR95452

8. Adenylate Cyclase, EC 4.6.1.1
   ATP -> 3,5-cyclic AMP(1-) + Diphosphate  (cytosol)
   Genes: (SA71_RS09470 or SA71_RS19145 or WP_000281716.1) or (SA71_RS19145 or WP_000281716.1 or SA71_RS09470)
   Rhea 15392; KEGG R00089; MetaNetX MNXR95444

9. 3, 5-Cyclic-Nucleotide Phosphodiesterase, EC 3.1.4.17, 3.1.4.53
   3,5-cyclic AMP(1-) + H2O -> AMP + H+  (cytosol)
   Genes: SA71_RS00060
   Rhea 25280; KEGG R00191; MetaNetX MNXR95886

10. ADPribose Diphosphatase, EC 3.6.1.13
   ADPribose + H2O -> AMP + 2 H+ + alpha-D-Ribose 5-phosphate  (cytosol)
   Genes: SA71_RS00050
   MetaNetX MNXR95480

11. AMP nucleosidase, EC 3.2.2.4
   AMP + H2O -> Adenine + alpha-D-Ribose 5-phosphate  (cytosol)
   Genes: SA71_RS16500 or WP_000428200.1
   MetaNetX MNXR68363

12. Purine-Nucleoside Phosphorylase (Adenosine), EC 2.4.2.1
   Adenosine + phosphate <-> Adenine + alpha-D-Ribose 1-phosphate  (cytosol)
   Genes: SA71_RS20265 or SA71_RS13810 or (WP_010835234.1 or WP_000224864.1)
   Rhea 27645; KEGG R01561; MetaNetX MNXR103343

13. Purine-Nucleoside Phosphorylase (Xanthosine), EC 2.4.2.-, 2.4.2.1
   phosphate + xanthosine <-> alpha-D-Ribose 1-phosphate + Xanthine  (cytosol)
   Genes: SA71_RS20265 or SA71_RS13810 or (WP_010835234.1 or WP_000224864.1)
   Rhea 27641; KEGG R02297; MetaNetX MNXR103349

14. Ap4A hydrolase, EC 3.6.1.41
   P(1),P(4)-bis(5-adenosyl) tetraphosphate(4-) + H2O -> 2 ADP + 2 H+  (cytosol)
   Genes: SA71_RS05350
   MetaNetX MNXR734

15. 3, 5-Bisphosphate Nucleotidase, EC 3.1.3.7, 3.1.3.97
   H2O + adenosine 3,5-bismonophosphate(4-) -> AMP + phosphate  (cytosol)
   Genes: SA71_RS21585 or WP_001241923.1
   Rhea 10043; KEGG R00188; MetaNetX MNXR96321

16. 3,5-Cyclic-nucleotide 5-nucleotidohydrolase
   3,5-Cyclic nucleotide + H2O <-> Nucleoside 5-phosphate  (cytosol)
   Genes: SA71_RS00060

17. ATPcytidine 5-Phosphotransferase, EC 2.7.1.213, 2.7.1.48
   ATP + Cytidine -> ADP + CMP + H+  (cytosol)
   Genes: SA71_RS17135 or WP_000132082.1 or (SA71_RS01155 or WP_010835173.1)
   Rhea 24677; KEGG R00513; MetaNetX MNXR97041

18. cytidine kinase (GTP), EC 2.7.1.213, 2.7.1.48
   Cytidine + GTP -> CMP + GDP + H+  (cytosol)
   Genes: SA71_RS17135 or WP_000132082.1 or (WP_010835173.1 or SA71_RS01155)
   Rhea 28165; KEGG R00517; MetaNetX MNXR97042

19. Cytidylate Kinase (CMP), EC 2.7.4.14, 2.7.4.25
   ATP + CMP <-> ADP + CDP  (cytosol)
   Genes: WP_000125007.1 or SA71_RS14810
   Rhea 11603; KEGG R00512; MetaNetX MNXR97047

20. adenylate kinase (CTP)
   AMP + CTP <-> ADP + CDP  (cytosol)
   Genes: 1265635.3.863_17.peg

21. Nucleoside-Diphosphate Kinase (ATP:CDP), EC 2.7.4.6
   ATP + CDP <-> ADP + CTP  (cytosol)
   Genes: SA71_RS14340 or WP_000963846.1
   Rhea 25240; KEGG R00570; MetaNetX MNXR101936

22. dCTP deaminase, EC 3.5.4.13
   CTP + H2O + H+ -> Ammonium + UTP  (cytosol)
   Genes: WP_001234783.1 or SA71_RS17130
   MetaNetX MNXR82167

23. CTP Synthase (NH3), EC 6.3.4.2
   ATP + Ammonium + UTP -> ADP + CTP + 2 H+ + phosphate  (cytosol)
   Genes: SA71_RS01320 or (WP_000207646.1 or SA71_RS09060)
   Rhea 16600; KEGG R00571; MetaNetX MNXR96944

24. ribonucleoside-triphosphate reductase (CTP), EC 1.17.4.2
   CTP + Reduced thioredoxin -> dCTP + H2O + Oxidized thioredoxin  (cytosol)
   Genes: SA71_RS21350
   KEGG R02022; MetaNetX MNXR104076

25. adenylate kinase (dCTP)
   AMP + dCTP <-> ADP + dCDP  (cytosol)
   Genes: 1265635.3.863_17.peg

26. Cytidylate Kinase (dCMP), EC 2.7.4.13, 2.7.4.14, 2.7.4.25
   ATP + dCMP <-> ADP + dCDP  (cytosol)
   Genes: SA71_RS14810 or WP_000125007.1
   Rhea 25097; KEGG R01665; MetaNetX MNXR97053

27. Nucleoside-Diphosphate Kinase (ATP:dCDP), EC 2.7.4.6
   ATP + dCDP <-> ADP + dCTP  (cytosol)
   Genes: SA71_RS14340 or WP_000963846.1
   Rhea 27681; KEGG R02326; MetaNetX MNXR101939

28. dCTP deaminase, EC 3.5.4.13
   dCTP + H2O + H+ -> dUTP + Ammonium  (cytosol)
   Genes: WP_001234783.1 or SA71_RS17130
   Rhea 22683; KEGG R02325; MetaNetX MNXR97201

29. adenylate kinase (dUTP)
   AMP + dUTP <-> ADP + dUDP  (cytosol)
   Genes: 1265635.3.863_17.peg

30. Nucleoside-Diphosphate Kinase (ATP:dUDP), EC 2.7.4.6
   ATP + dUDP <-> ADP + dUTP  (cytosol)
   Genes: SA71_RS14340 or WP_000963846.1
   Rhea 28585; KEGG R02331; MetaNetX MNXR101938

31. ATP:dUMP Phosphotransferase, EC 3.2.1.18
   ATP + dUMP <-> ADP + dUDP  (cytosol)
   Genes: SA71_RS07510 or WP_000046966.1
   MetaNetX MNXR70065

32. UTPcytidine 5-phosphotransferase, EC 2.7.1.48
   Cytidine + UTP -> CMP + H+ + UDP  (cytosol)
   Genes: SA71_RS17135 or WP_000132082.1 or (SA71_RS01155 or WP_010835173.1)
   MetaNetX MNXR73672

33. Nucleoside-Diphosphate Kinase (ATP:UDP), EC 2.7.4.6
   ATP + UDP <-> ADP + UTP  (cytosol)
   Genes: 1265635.3.2963_16.peg
   Rhea 25101; KEGG R00156; MetaNetX MNXR101935

34. ribonucleoside-triphosphate reductase (UTP), EC 1.17.4.2
   Reduced thioredoxin + UTP -> dUTP + H2O + Oxidized thioredoxin  (cytosol)
   Genes: SA71_RS21350
   KEGG R02023; MetaNetX MNXR104079

35. Uridine triphosphate:AMP phosphotransferase, EC 2.7.4.10
   AMP + UTP <-> ADP + UDP  (cytosol)
   Genes: 1265635.3.863_17.peg
   MetaNetX MNXR73615

36. Ribonucleoside-Diphosphate Reductase (CDP), EC 1.17.4.1
   CDP + Reduced thioredoxin -> dCDP + H2O + Oxidized thioredoxin  (cytosol)
   Genes: SA71_RS10230 or (SA71_RS02085 and SA71_RS02075 and SA71_RS02080) or SA71_RS10235
   KEGG R02024; MetaNetX MNXR104064

37. Deoxyguanylate Kinase (dGMP:ATP), EC 2.7.4.12, 2.7.4.13, 2.7.4.8
   ATP + dGMP <-> ADP + dGDP  (cytosol)
   Genes: (WP_000046966.1 or SA71_RS07510) or (WP_000046966.1 or SA71_RS07510)
   Rhea 12700; KEGG R02090; MetaNetX MNXR97320

38. adenylate kinase (dGTP)
   AMP + dGTP <-> ADP + dGDP  (cytosol)
   Genes: 1265635.3.863_17.peg

39. Nucleoside-Diphosphate Kinase (ATP:dGDP), EC 2.7.4.6
   ATP + dGDP <-> ADP + dGTP  (cytosol)
   Genes: SA71_RS14340 or WP_000963846.1
   Rhea 27693; KEGG R01857; MetaNetX MNXR96118

40. Deoxyuridine Kinase (ATP:Deoxyuridine), EC 2.7.1.145, 2.7.1.21
   ATP + Deoxyuridine -> ADP + dUMP + H+  (cytosol)
   Genes: (SA71_RS12435 or WP_000068097.1) or WP_001173659.1
   Rhea 28209; KEGG R02099; MetaNetX MNXR97817

41. Thymidylate Synthase, EC 2.1.1.45
   dUMP + 5,10-Methylenetetrahydrofolate -> 7,8-Dihydrofolate + dTMP  (cytosol)
   Genes: 1265635.3.223_20.peg
   KEGG R02101; MetaNetX MNXR104889

42. DTMP Kinase, EC 2.7.4.12, 2.7.4.13, 2.7.4.9
   ATP + dTMP -> ADP + dTDP  (cytosol)
   Genes: SA71_RS15975 or WP_000535396.1
   Rhea 13520; KEGG R02094; MetaNetX MNXR97804

43. adenylate kinase (dTTP)
   AMP + dTTP <-> ADP + dTDP  (cytosol)
   Genes: 1265635.3.863_17.peg

44. Nucleoside-Diphosphate Kinase (ATP:dTDP), EC 2.7.4.6
   ATP + dTDP <-> ADP + dTTP  (cytosol)
   Genes: SA71_RS14340 or WP_000963846.1
   Rhea 27685; KEGG R02093; MetaNetX MNXR101937

45. Deoxyuridine Phosphorylase, EC 2.4.2.1, 2.4.2.2, 2.4.2.3, 2.4.2.4
   Deoxyuridine + phosphate <-> 2-Deoxy-D-ribose 1-phosphate + uracil  (cytosol)
   Genes: SA71_RS20265 or (WP_010835234.1 or WP_000224864.1)
   Rhea 22827; KEGG R02484; MetaNetX MNXR97818

46. guanosine-5-triphosphate,3-diphosphate diphosphatase, EC 3.6.1.40
   Guanosine 3-diphosphate 5-triphosphate + H2O -> H+ + phosphate + Guanosine 3,5-bis(diphosphate)  (cytosol)
   Genes: SA71_RS19020 or WP_001089447.1
   MetaNetX MNXR69191

47. guanosine-3,5-bis(diphosphate) 3-diphosphatase, EC 3.1.7.2
   H2O + Guanosine 3,5-bis(diphosphate) -> GDP + Diphosphate  (cytosol)
   Genes: SA71_RS01260 or SA71_RS07500
   MetaNetX MNXR69771

48. Inosine hydrolase, EC 3.2.2.8
   H2O + Inosine -> Hypoxanthine + D-ribose  (cytosol)
   Genes: SA71_RS20675
   MetaNetX MNXR69281

49. Nucleoside-Diphosphate Kinase (ATP:GDP), EC 2.7.4.6
   ATP + GDP <-> ADP + GTP  (cytosol)
   Genes: SA71_RS14340 or WP_000963846.1
   Rhea 27689; KEGG R00330; MetaNetX MNXR96119

50. Nucleoside-Diphosphate Kinase (ATP:DIDP), EC 2.7.4.6
   ATP + dIDP <-> ADP + dITP(4-)  (cytosol)
   Genes: WP_000963846.1
   Rhea 30942; KEGG R03530; MetaNetX MNXR101934

51. ATP:nucleoside-phosphate phosphotransferase
   ATP + Nucleoside phosphate <-> ADP + Nucleoside diphosphate  (cytosol)
   Genes: SA71_RS07510 or WP_000046966.1

52. 5-Nucleotidase (dAMP), EC 3.1.3.5, 3.1.3.89
   dAMP(2-) + H2O -> 2-deoxyadenosine + phosphate  (cytosol)
   Genes: SA71_RS18460 or SA71_RS20585 or SA71_RS04240
   Rhea 29374; KEGG R02088; MetaNetX MNXR102036

53. Deoxyadenosine Deaminase, EC 3.5.4.4
   2-deoxyadenosine + H2O + H+ -> Deoxyinosine + Ammonium  (cytosol)
   Genes: SA71_RS05610 or WP_000565565.1
   Rhea 28193; KEGG R02556; MetaNetX MNXR97076

54. 5-Nucleotidase (AMP), EC 3.1.3.5
   AMP + H2O -> Adenosine + phosphate  (cytosol)
   Genes: SA71_RS20585 or SA71_RS18460 or SA71_RS04240
   Rhea 29378; KEGG R00183; MetaNetX MNXR102037

55. Adenosine Kinase, EC 2.7.1.20, 2.7.1.74
   Adenosine + ATP -> ADP + AMP + H+  (cytosol)
   Genes: SA71_RS12155 or WP_001270913.1
   Rhea 20827; KEGG R00185; MetaNetX MNXR95456

56. 5-Nucleotidase (dGMP), EC 3.1.3.5, 3.1.3.89
   dGMP + H2O -> Deoxyguanosine + phosphate  (cytosol)
   Genes: SA71_RS18460 or SA71_RS20585 or SA71_RS04240
   Rhea 29382; KEGG R01968; MetaNetX MNXR102038

57. 3, 5-Cyclic-Nucleotide Phosphodiesterase, EC 3.1.4.17, 3.1.4.35
   3,5-cyclic GMP(1-) + H2O -> GMP + H+  (cytosol)
   Genes: SA71_RS00060
   Rhea 16960; KEGG R01234; MetaNetX MNXR100078

58. Guanylate Kinase (GMP:ATP), EC 2.7.4.8
   ATP + GMP <-> ADP + GDP  (cytosol)
   Genes: (WP_000046966.1 or SA71_RS07510) or (SA71_RS07510 or WP_000046966.1)
   Rhea 20783; KEGG R00332; MetaNetX MNXR100144

59. guanylate kinase (GMPdATP), EC 2.7.4.8
   dATP + GMP <-> dADP + GDP  (cytosol)
   Genes: WP_000046966.1 or SA71_RS07510
   MetaNetX MNXR69139

60. adenylate kinase (dATP)
   AMP + dATP <-> ADP + dADP  (cytosol)
   Genes: 1265635.3.863_17.peg

61. Nucleoside-Diphosphate Kinase (ATP:dADP), EC 2.7.4.6
   ATP + dADP <-> ADP + dATP  (cytosol)
   Genes: SA71_RS14340 or WP_000963846.1
   Rhea 27677; KEGG R01137; MetaNetX MNXR101940

62. ATP:AMP Phosphotransferase Ec:2.7.4.11
   ATP + dAMP(2-) <-> ADP + dADP  (cytosol)
   Genes: WP_001220237.1 or SA71_RS04210
   MetaNetX MNXR68634

63. GMP Reductase, EC 1.7.1.7
   GMP + 2 H+ + NADPH -> IMP + NADP+ + Ammonium  (cytosol)
   Genes: 1265635.3.2505.peg
   Rhea 17188; KEGG R01134; MetaNetX MNXR100382

64. Adenylosuccinate Synthase, EC 6.3.4.4
   L-aspartate + GTP + IMP -> N6-(1,2-Dicarboxyethyl)-AMP + GDP + 2 H+ + phosphate  (cytosol)
   Genes: 1265635.3.4511.peg
   Rhea 15756; KEGG R01135; MetaNetX MNXR95495

65. IMP Dehydrogenase, EC 1.1.1.205
   H2O + IMP + NAD+ -> H+ + NADH + Xanthosine 5-phosphate  (cytosol)
   Genes: 1265635.3.2944_19.peg
   Rhea 11711; KEGG R01130; MetaNetX MNXR100830

66. GMP Synthase, EC 6.3.5.2
   ATP + L-glutamine + H2O + Xanthosine 5-phosphate -> AMP + L-glutamate + GMP + 2 H+ + Diphosphate  (cytosol)
   Genes: 1265635.3.2945_17.peg
   Rhea 11683; KEGG R01231; MetaNetX MNXR100384

67. 5-Nucleotidase (GMP), EC 3.1.3.5
   GMP + H2O -> Guanosine + phosphate  (cytosol)
   Genes: SA71_RS04240 or SA71_RS18460 or SA71_RS20585
   Rhea 27717; KEGG R01227; MetaNetX MNXR100381

68. Guanosine ribohydrolase, EC 3.2.2.1
   Guanosine + H2O -> Guanine + D-ribose  (cytosol)
   Genes: SA71_RS20675
   MetaNetX MNXR69180

69. guanosine kinase, EC 2.7.1.73
   ATP + Guanosine -> ADP + GMP + H+  (cytosol)
   Genes: SA71_RS04225
   MetaNetX MNXR2817

70. Guanosine Aminohydrolase, EC 3.5.4.15
   Guanosine + H2O + H+ <-> Ammonium + xanthosine  (cytosol)
   Genes: SA71_RS16915
   KEGG R02145; MetaNetX MNXR105466

71. Xanthosine hydrolase, EC 3.2.2.8
   H2O + xanthosine -> D-ribose + Xanthine  (cytosol)
   Genes: SA71_RS20675
   MetaNetX MNXR70077

72. 5-Nucleotidase (XMP), EC 3.1.3.5
   H2O + Xanthosine 5-phosphate -> phosphate + xanthosine  (cytosol)
   Genes: SA71_RS04240 or SA71_RS18460 or SA71_RS20585
   Rhea 28533; KEGG R02719; MetaNetX MNXR102029

73. Ribonucleoside-Diphosphate Reductase (ADP), EC 1.17.4.1
   ADP + Reduced thioredoxin -> dADP + H2O + Oxidized thioredoxin  (cytosol)
   Genes: SA71_RS10230 or (SA71_RS02080 and SA71_RS02085 and SA71_RS02075) or SA71_RS10235
   KEGG R02017; MetaNetX MNXR104060

74. Ribonucleoside-Diphosphate Reductase (GDP), EC 1.17.4.1
   GDP + Reduced thioredoxin -> dGDP + H2O + Oxidized thioredoxin  (cytosol)
   Genes: SA71_RS10230 or (SA71_RS02085 and SA71_RS02075 and SA71_RS02080) or SA71_RS10235
   KEGG R02019; MetaNetX MNXR104062

75. Ribonucleoside-Diphosphate Reductase (UDP), EC 1.17.4.1
   Reduced thioredoxin + UDP -> dUDP + H2O + Oxidized thioredoxin  (cytosol)
   Genes: SA71_RS10230 or (SA71_RS02080 and SA71_RS02085 and SA71_RS02075) or SA71_RS10235
   KEGG R02018; MetaNetX MNXR104066

76. ribonucleoside-triphosphate reductase (ATP), EC 1.17.4.2
   ATP + Reduced thioredoxin -> dATP + H2O + Oxidized thioredoxin  (cytosol)
   Genes: SA71_RS21350
   KEGG R02014; MetaNetX MNXR104070

77. ribonucleoside-triphosphate reductase (GTP), EC 1.17.4.2
   GTP + Reduced thioredoxin -> dGTP + H2O + Oxidized thioredoxin  (cytosol)
   Genes: SA71_RS21350
   KEGG R02020; MetaNetX MNXR104073

78. Sulfate Adenylyltransferase, EC 2.7.7.4
   ATP + H+ + sulfate -> 5-adenylyl sulfate(2-) + Diphosphate  (cytosol)
   Genes: 1265635.3.308_10.peg or 1265635.3.309_9.peg
   KEGG R00529; MetaNetX MNXR104240

79. Adenylyl-Sulfate Kinase, EC 2.7.1.25
   5-adenylyl sulfate(2-) + ATP -> ADP + H+ + Phosphoadenosine phosphosulfate  (cytosol)
   Genes: 1265635.3.310.peg
   Rhea 24155; KEGG R00509; MetaNetX MNXR95159

80. 3, 5-Bisphosphate Nucleotidase (Paps), EC 3.1.3.7
   H2O + Phosphoadenosine phosphosulfate -> 5-adenylyl sulfate(2-) + phosphate  (cytosol)
   Genes: WP_001241923.1
   KEGG R00508; MetaNetX MNXR96322

81. Thymidine Kinase (ATP:Thymidine), EC 2.7.1.145, 2.7.1.21
   ATP + Thymidine -> ADP + dTMP + H+  (cytosol)
   Genes: (WP_000068097.1 or SA71_RS12435) or WP_001173659.1
   KEGG R01567; MetaNetX MNXR104885

82. UMP Kinase, EC 2.7.4.14, 2.7.4.22, 2.7.4.4
   ATP + UMP <-> ADP + UDP  (cytosol)
   Genes: (SA71_RS04210 or WP_001220237.1) or (SA71_RS07510 or WP_000046966.1)
   KEGG R00158; MetaNetX MNXR105118

83. ITPcytidine 5-phosphotransferase, EC 2.7.4.14
   Cytidine + ITP(3-) -> CMP + H+ + IDP(3-)  (cytosol)
   Genes: (SA71_RS14810 or WP_000125007.1) or (SA71_RS01155 or WP_010835173.1)
   MetaNetX MNXR73711

84. Nucleoside-Diphosphate Kinase (ATP:IDP), EC 2.7.4.6
   ATP + IDP(3-) <-> ADP + ITP(3-)  (cytosol)
   Genes: SA71_RS14340 or WP_000963846.1
   Rhea 30350; KEGG R00722; MetaNetX MNXR101941

Genes: WP_000589380.1, SA71_RS21590, 1265635.3.863_17.peg, WP_001220237.1, SA71_RS04210, SA71_RS09470, SA71_RS19145, WP_000281716.1, SA71_RS12155, WP_001270913.1, SA71_RS00050, 1265635.3.310.peg, 1265635.3.4511.peg, SA71_RS16500, WP_000428200.1, SA71_RS05350, SA71_RS21585, WP_001241923.1, SA71_RS00060, SA71_RS01320, WP_000207646.1, SA71_RS09060, SA71_RS17135, WP_000132082.1, SA71_RS01155, WP_010835173.1, SA71_RS14810, WP_000125007.1, SA71_RS05610, WP_000565565.1, WP_001234783.1, SA71_RS17130, WP_000046966.1, SA71_RS07510, SA71_RS15975, WP_000535396.1, SA71_RS12435, WP_000068097.1, WP_001173659.1, SA71_RS20265, WP_010835234.1, WP_000224864.1, 1265635.3.2505.peg, 1265635.3.2945_17.peg, SA71_RS20675, SA71_RS04225, SA71_RS19020, WP_001089447.1, 1265635.3.2944_19.peg, SA71_RS14340, WP_000963846.1, 1265635.3.2963_16.peg, SA71_RS04240, SA71_RS18460, SA71_RS20585, SA71_RS01260, SA71_RS07500, SA71_RS13810, SA71_RS10230, SA71_RS02080, SA71_RS02085, SA71_RS02075, SA71_RS10235, SA71_RS21350, 1265635.3.308_10.peg, 1265635.3.309_9.peg, 1265635.3.223_20.peg, SA71_RS16915

Subsystem: Nucleotide interconversion